porphyrin and chlorophyll metabolism in an organism or community that the file does not name
Subsystem of Model Exported from COBRA Toolbox (emilpaulitz/PCM), a genome-scale metabolic model of an organism or community that the file does not name. It holds 30 reactions and 35 genes.

reaction | equation | compartment | EC | gene rule | PMID
chlorophyllide-a:NADP+ oxidoreductase | NADPH + Divinyl chlorophyllide a <=> NADP+ + H+, proton + Chlorophyllide a | chloroplast | 1.3.1.75 | LOC120069854 | -
Chlorophyllide-a:NADP+ 7,8-oxidoreductase | NADP+ + Chlorophyllide a <=> NADPH + H+, proton + Protochlorophyllide | chloroplast | 1.3.1.33 | LOC120085996 or LOC120089370 or lcl_NC_052357.1_prot_XP_038898297.1_3395 | -
L-glutamate-semialdehyde: NADP+ oxidoreductase(L-glutamyl-tRNA(Glu)-forming) | NADPH + H+, proton + L-Glutamyl-tRNA(Glu) <=> NADP+ + tRNA(Glu) + S-4-Amino-5-oxopentanoate | chloroplast | 1.2.1.70 | LOC120075764 or LOC120077796 | -
(S)-4-Amino-5-oxopentanoate 4,5-aminomutase | S-4-Amino-5-oxopentanoate => 5-Aminolevulinate | chloroplast | 5.4.3.8 | LOC120078033 or lcl_NC_052353.1_prot_XP_038888143.1_977 | -
porphobilinogen synthase | 2 5-Aminolevulinate => 2 H2O, water + H+, proton + Porphobilinogen | chloroplast | 4.2.1.24 | LOC120076370 | -
uroporphyrinogen I synthetase d0 | H2O, water + 4 Porphobilinogen => 4 Ammonia + Hydroxymethylbilane | chloroplast | 2.5.1.61 | LOC120092146 | -
URO-synthase_d0 | Hydroxymethylbilane <=> H2O, water + Uroporphyrinogen_III | chloroplast | 4.2.1.75 | - | -
Mg-protoporphyrin IX magnesio-lyase d0 | H2O, water + Adenosine 5-triphosphate + Magnesium_cation + Protoporphyrin <=> Adenosine 5-diphosphate + Orthophosphate + 3 H+, proton + Magnesium_protoporphyrin | chloroplast | 6.6.1.1 | ((lcl_NC_052358.1_prot_XP_038902927.1_287 or lcl_NC_052358.1_prot_XP_038902929.1_286) and lcl_NC_052351.1_prot_XP_038881541.1_320 and At5g13630) or ((lcl_NC_052358.1_prot_XP_038902927.1_287 or lcl_NC_052358.1_prot_XP_038902929.1_286) and At5g13630 and At5g45930) | -
chlorophyllide-a:NADP+ 7,8-oxidoreductase | NADP+ + Divinyl chlorophyllide a <=> NADPH + 3 H+, proton + Divinylprotochlorophyllide | chloroplast | 1.3.1.33 | LOC120085996 or LOC120089370 or lcl_NC_052357.1_prot_XP_038898297.1_3395 | -
chlorophyllide-a:NADP+ oxidoreductase | NADPH + H+, proton + Divinylprotochlorophyllide => NADP+ + Protochlorophyllide | chloroplast | 1.3.1.75 | LOC120069854 | -
chlorophyllide-a,NADPH:oxygen 7(1)-oxidoreductase (hydroxylating) | NADPH + O2, oxygen + H+, proton + Chlorophyllide a => H2O, water + NADP+ + 7(1)-Hydroxychlorophyllide_a | chloroplast | 1.14.13.122 | LOC120075349 | -
7-hydroxymethyl chlorophyll a reductase | 2 H+, proton + 2 Reduced ferredoxin + 7(1)-Hydroxychlorophyll_a <=> H2O, water + 2 Oxidized ferredoxin + [PR010401] Chlorophyll_a | chloroplast | 1.17.7.2 | lcl_NC_052349.1_prot_XP_038895859.1_32 | -
Fe(II):oxygen oxidoreductase; | O2, oxygen + 4 H+, proton + 4 Fe2+ <=> 2 H2O, water + 4 Fe3+ | chloroplast | 1.16.3.1 | LOC120080783 | -
chlorophyll synthase | H+, proton + Chlorophyllide a + [PR010401] Phytyl_diphosphate <=> Diphosphate, Pyrophosphate + [PR010401] Chlorophyll_a | chloroplast | 2.5.1.62 | LOC120074718 or lcl_NC_052351.1_prot_XP_038883867.1_2154 | -
chlorophyll synthase | 2 H+, proton + [PR010401] Phytyl_diphosphate + Chlorophyllide_b <=> Diphosphate, Pyrophosphate + [PR010401] Chlorophyll_b | chloroplast | 2.5.1.62 | LOC120074718 or lcl_NC_052351.1_prot_XP_038883867.1_2154 | -
chlorophyllide b reductase d0 | NAD+ + 7(1)-Hydroxychlorophyll_a <=> NADH + [PR010401] Chlorophyll_b | chloroplast | 1.1.1.294 | LOC120075744 or lcl_NC_052352.1_prot_XP_038885313.1_1684 or lcl_NC_052352.1_prot_XP_038885314.1_1685 or lcl_NC_052352.1_prot_XP_038885315.1_1683 | -
chlorophyllide b reductase d0 | NADP+ + 7(1)-Hydroxychlorophyll_a <=> NADPH + [PR010401] Chlorophyll_b | chloroplast | 1.1.1.294 | LOC120075744 or lcl_NC_052352.1_prot_XP_038885313.1_1684 or lcl_NC_052352.1_prot_XP_038885314.1_1685 or lcl_NC_052352.1_prot_XP_038885315.1_1683 | -
7(1)-hydroxychlorophyllide-a,NADPH:oxygen 7(1)-oxidoreductase | NADPH + O2, oxygen + H+, proton + 7(1)-Hydroxychlorophyllide_a => 2 H2O, water + NADP+ + Chlorophyllide_b | chloroplast | 1.14.13.122 | LOC120075349 | -
chlorophyllide b reductase d0 | NAD+ + 7(1)-Hydroxychlorophyllide_a <=> NADH + H+, proton + Chlorophyllide_b | chloroplast | 1.1.1.294 | LOC120075744 or lcl_NC_052352.1_prot_XP_038885313.1_1684 or lcl_NC_052352.1_prot_XP_038885314.1_1685 or lcl_NC_052352.1_prot_XP_038885315.1_1683 | -
chlorophyllide-a oxygenase | 2 NADPH + 2 O2, oxygen + 2 H+, proton + Chlorophyllide a => 3 H2O, water + 2 NADP+ + Chlorophyllide_b | chloroplast | 1.14.13.122 | LOC120075349 | -
chlorophyllide b reductase d0 | NADP+ + 7(1)-Hydroxychlorophyllide_a <=> NADPH + H+, proton + Chlorophyllide_b | chloroplast | 1.1.1.294 | LOC120075744 or lcl_NC_052352.1_prot_XP_038885313.1_1684 or lcl_NC_052352.1_prot_XP_038885314.1_1685 or lcl_NC_052352.1_prot_XP_038885315.1_1683 | -
uroporphyrinogen III decarboxylase d0 | 4 H+, proton + Uroporphyrinogen_III => 4 CO2, carbon dioxide + Coproporphyrinogen_III | chloroplast | 4.1.1.37 | LOC120067527 or LOC120081873 or lcl_NC_052355.1_prot_XP_038892977.1_475 | -
coproporphyrinogen III oxidase d0 | O2, oxygen + 2 H+, proton + Coproporphyrinogen_III => 2 H2O, water + 2 CO2, carbon dioxide + Protoporphyrinogen_IX | chloroplast | 1.3.3.3 | LOC120091635 or lcl_NC_052349.1_prot_XP_038905668.1_3025 | -
protoporphyrinogen-IX:oxygen oxidoreductase | 3 O2, oxygen + Protoporphyrinogen_IX => 3 Hydrogen peroxide + Protoporphyrin | chloroplast | 1.3.3.4 | LOC120067889 | -
protoheme ferro-lyase (protoporphyrin-forming) | Protoporphyrin + Fe2+ <=> 2 H+, proton + Heme | chloroplast | 4.98.1.1 | lcl_NC_052358.1_prot_XP_038901290.1_924 or lcl_NC_052358.1_prot_XP_038901291.1_925 | -
magnesium-protoporphyrin IX monomethyl ester (oxidative) cyclase | NADPH + O2, oxygen + H+, proton + Magnesium protoporphyrin monomethyl ester => H2O, water + NADP+ + 13(1)-Hydroxy-magnesium-protoporphyrin IX 13-monomethyl ester | chloroplast | 1.14.13.81 | LOC120073932 or lcl_NC_052351.1_prot_XP_038882780.1_2577 | -
magnesium-protoporphyrin IX monomethyl ester (oxidative) cyclase | NADPH + O2, oxygen + H+, proton + 13(1)-Hydroxy-magnesium-protoporphyrin IX 13-monomethyl ester => 2 H2O, water + NADP+ + 13(1)-Oxo-magnesium-protoporphyrin IX 13-monomethyl ester | chloroplast | 1.14.13.81 | LOC120073932 or lcl_NC_052351.1_prot_XP_038882780.1_2577 | -
magnesium-protoporphyrin IX monomethyl ester (oxidative) cyclase | NADPH + O2, oxygen + 13(1)-Oxo-magnesium-protoporphyrin IX 13-monomethyl ester => 2 H2O, water + NADP+ + Divinylprotochlorophyllide | chloroplast | 1.14.13.81 | LOC120073932 or lcl_NC_052351.1_prot_XP_038882780.1_2577 | -
S-adenosyl-L-methionine:magnesium-protoporphyrin-IX O-methyltransferase | S-Adenosylmethionine + Magnesium_protoporphyrin <=> Adenosylhomocysteine + Magnesium protoporphyrin monomethyl ester | chloroplast | 2.1.1.11 | LOC120072281 | -
glutamate-tRNA synthetase | Adenosine 5-triphosphate + Glutamate + tRNA(Glu) => Diphosphate, Pyrophosphate + Adenosine 5-monophosphate + L-Glutamyl-tRNA(Glu) | chloroplast | 6.1.1.17 | - | -

Genes: LOC120078033, lcl_NC_052353.1_prot_XP_038888143.1_977, LOC120067889, LOC120085996, LOC120089370, lcl_NC_052357.1_prot_XP_038898297.1_3395, LOC120075764, LOC120077796, LOC120072281, LOC120069854, LOC120075349, LOC120076370, LOC120092146, LOC120067527, LOC120081873, lcl_NC_052355.1_prot_XP_038892977.1_475, LOC120091635, lcl_NC_052349.1_prot_XP_038905668.1_3025, lcl_NC_052358.1_prot_XP_038902927.1_287, lcl_NC_052358.1_prot_XP_038902929.1_286, lcl_NC_052351.1_prot_XP_038881541.1_320, At5g13630, At5g45930, LOC120073932, lcl_NC_052351.1_prot_XP_038882780.1_2577, LOC120074718, lcl_NC_052351.1_prot_XP_038883867.1_2154, LOC120075744, lcl_NC_052352.1_prot_XP_038885313.1_1684, lcl_NC_052352.1_prot_XP_038885314.1_1685, lcl_NC_052352.1_prot_XP_038885315.1_1683, lcl_NC_052349.1_prot_XP_038895859.1_32, LOC120080783, lcl_NC_052358.1_prot_XP_038901290.1_924, lcl_NC_052358.1_prot_XP_038901291.1_925